Pathway: Folate transport and metabolism - Synechococcus elongatus PCC6301
KEGG pathway syc04981
Organism: Synechococcus elongatus PCC6301 (Prokaryotes > Bacteria > Cyanobacteriota > Synechococcus)
The steps and any description are KEGG's general ones. This genome's genes are matched to them by orthology.
Class: Organismal Systems > Digestive system

## Genes
* syc0253_c: hypothetical protein [K01934; EC 6.3.3.2]
* gylA (syc1231_d): serine hydroxymethyltransferase [K00600; EC 2.1.2.1]
* metH (syc0184_c): 5-methyltetrahydrofolate--homocysteine methyltransferase [K00548; EC 2.1.1.13]
